One subsystem of AGORA2 Enterococcus faecalis TX0855, a genome-scale metabolic model of Enterococcus faecalis TX0855, version 2.01: 25 reactions and 34 genes.

reaction | equation | compartment | EC | gene rule | PMID
5-dehydro-D-gluconate reductase | 5-Dehydro-D-gluconate + proton + Nicotinamide adenine dinucleotide phosphate - reduced <=> D-gluconate + Nicotinamide adenine dinucleotide phosphate | cytosol | 1.1.1.69 | WP_002355302.1 | -
gluconokinase | ATP + D-gluconate => 6-Phospho-D-gluconate + ADP + proton | cytosol | 2.7.1.12 | HMPREF9514_RS15475 or HMPREF9514_RS15475 | -
6-phosphogluconate dehydratase | 6-Phospho-D-gluconate => 2-Dehydro-3-deoxy-D-gluconate 6-phosphate + Water | cytosol | 4.2.1.12 | - | -
2-dehydro-3-deoxy-phosphogluconate aldolase | 2-Dehydro-3-deoxy-D-gluconate 6-phosphate => Glyceraldehyde 3-phosphate + Pyruvate | cytosol | 4.1.2.14 | - | -
2-Deoxy-D-ribose-5-phosphate acetaldehyde-lyase | 2-deoxy-D-ribose 5-phosphate(2-) <=> Acetaldehyde + Glyceraldehyde 3-phosphate | cytosol | 4.1.2.4 | HMPREF9514_RS17395 | -
Transaldolase | Glyceraldehyde 3-phosphate + Sedoheptulose 7-phosphate <=> D-Erythrose 4-phosphate + D-Fructose 6-phosphate | cytosol | 2.2.1.2 | 749511.3.2492_41.peg | -
Sedoheptulose 1,7-bisphosphate D-glyceraldehyde-3-phosphate-lyase | Sedoheptulose 1,7-bisphosphate <=> Dihydroxyacetone phosphate + D-Erythrose 4-phosphate | cytosol | 4.1.2.13 | HMPREF9514_RS16095 | -
Transketolase | D-Erythrose 4-phosphate + D-xylulose 5-phosphate(2-) <=> D-Fructose 6-phosphate + Glyceraldehyde 3-phosphate | cytosol | 2.2.1.1 | 749511.3.1823_42.peg | -
Transketolase | alpha-D-Ribose 5-phosphate + D-xylulose 5-phosphate(2-) <=> Glyceraldehyde 3-phosphate + Sedoheptulose 7-phosphate | cytosol | 2.2.1.1 | 749511.3.1823_42.peg | -
ATPSedoheptulose 7-phosphate 1-phosphotransferase | ATP + Sedoheptulose 7-phosphate => ADP + proton + Sedoheptulose 1,7-bisphosphate | cytosol | 2.7.1.11 | HMPREF9514_RS07525 or HMPREF9514_RS09935 | -
Phosphogluconate Dehydrogenase | 6-Phospho-D-gluconate + Nicotinamide adenine dinucleotide phosphate => Carbon dioxide + Nicotinamide adenine dinucleotide phosphate - reduced + D-ribulose 5-phosphate(2-) | cytosol | 1.1.1.351, 1.1.1.44 | 749511.3.2217_18.peg or 749511.3.765_18.peg | -
Ribulose 5-Phosphate 3-Epimerase | D-ribulose 5-phosphate(2-) <=> D-xylulose 5-phosphate(2-) | cytosol | 5.1.3.1 | (HMPREF9514_RS13385 or WP_002354925.1 or HMPREF9514_RS15010) or (WP_002370380.1 or HMPREF9514_RS09060) | -
Ribose-5-Phosphate Isomerase | alpha-D-Ribose 5-phosphate <=> D-ribulose 5-phosphate(2-) | cytosol | 5.3.1.6 | HMPREF9514_RS17485 or WP_002363468.1 | -
Deoxyribokinase | ATP + 2-deoxy-D-ribose => 2-deoxy-D-ribose 5-phosphate(2-) + ADP + proton | cytosol | 2.7.1.15 | HMPREF9514_RS10380 or WP_002355101.1 | -
2-Deoxy-D-Ribose 1-Phosphate 1, 5-Phosphomutase Ec:5.4.2.7 | 2-Deoxy-D-ribose 1-phosphate <=> 2-deoxy-D-ribose 5-phosphate(2-) | cytosol | 5.4.2.7 | HMPREF9514_RS17435 or WP_002403379.1 | -
beta-D-Glucose-6-phosphateNADP+ 1-oxoreductase | beta-D-glucose 6-phosphate + Nicotinamide adenine dinucleotide phosphate <=> 6-phospho-D-glucono-1,5-lactone + proton + Nicotinamide adenine dinucleotide phosphate - reduced | cytosol | 1.1.1.49 | 749511.3.721_46.peg | -
6-Phosphogluconolactonase | 6-phospho-D-glucono-1,5-lactone + Water => 6-Phospho-D-gluconate + proton | cytosol | 3.1.1.31 | 749511.3.1517_32.peg | -
glucose 6-phosphate dehydrogenase | D-Glucose 6-phosphate + Nicotinamide adenine dinucleotide phosphate => 6-phospho-D-glucono-1,5-lactone + proton + Nicotinamide adenine dinucleotide phosphate - reduced | cytosol | - | 749511.3.721_46.peg | -
Glucose dehydrogenase (ubiquinone-8 as acceptor) | D-glucose [extracellular space] + Water [extracellular space] + Ubiquinone-8 [cytosol] => D-gluconate [extracellular space] + proton [extracellular space] + Ubiquinol-8 [cytosol] | several | - | - | -
ATP:Sedoheptulose 1-Phosphotransferase | Sedoheptulose + ATP <=> Sedoheptulose 1-phosphate + ADP + proton | cytosol | 2.7.1.3 | HMPREF9514_RS17365 | -
Phosphopentomutase | alpha-D-Ribose 1-phosphate <=> alpha-D-Ribose 5-phosphate | cytosol | 5.4.2.-, 5.4.2.2, 5.4.2.7 | (WP_002403379.1 or HMPREF9514_RS17435) or (WP_002355844.1 or HMPREF9514_RS15195 or HMPREF9514_RS07075 or WP_002370124.1) | -
Phosphoribosylpyrophosphate Synthetase | ATP + alpha-D-Ribose 5-phosphate <=> AMP + proton + 5-Phospho-alpha-D-ribose 1-diphosphate | cytosol | 2.7.6.1 | HMPREF9514_RS15200 or HMPREF9514_RS10815 or WP_002381060.1 | -
Ribokinase | ATP + D-ribose => ADP + proton + alpha-D-Ribose 5-phosphate | cytosol | 2.7.1.15 | HMPREF9514_RS10380 or WP_002355101.1 | -
D-Ribulokinase | ATP + D-ribulose => ADP + proton + D-ribulose 5-phosphate(2-) | cytosol | 2.7.1.47 | HMPREF9514_RS06445 or WP_002362338.1 | -
Xylulokinase | ATP + D-xylulose => ADP + proton + D-xylulose 5-phosphate(2-) | cytosol | 2.7.1.17 | HMPREF9514_RS04050 | -

Genes: WP_002355302.1, HMPREF9514_RS10380, WP_002355101.1, HMPREF9514_RS17395, HMPREF9514_RS16095, 749511.3.721_46.peg, 749511.3.2217_18.peg, 749511.3.765_18.peg, HMPREF9514_RS15475, HMPREF9514_RS17365, HMPREF9514_RS07525, HMPREF9514_RS09935, 749511.3.1517_32.peg, WP_002403379.1, HMPREF9514_RS17435, WP_002355844.1, HMPREF9514_RS15195, HMPREF9514_RS07075, WP_002370124.1, HMPREF9514_RS15200, HMPREF9514_RS10815, WP_002381060.1, HMPREF9514_RS06445, WP_002362338.1, HMPREF9514_RS13385, WP_002354925.1, HMPREF9514_RS15010, WP_002370380.1, HMPREF9514_RS09060, HMPREF9514_RS17485, WP_002363468.1, 749511.3.2492_41.peg, 749511.3.1823_42.peg, HMPREF9514_RS04050

Subsystem: Pentose phosphate pathway